One subsystem of 2702.173 (emmamglass/Gardnerella_Pangenome), a genome-scale metabolic model of Gardnerella vaginalis: 42 reactions.
The model file names no subsystems; reactions are grouped by the subsystem or pathway that their identifiers have in BiGG, VMH, KEGG or MetaCyc, so a group may be only a fragment of its pathway.

1. sodium proton antiporter (H:NA is 1.5)
   3 H+ [extracellular] + 2 Na+ [extracellular] <=> 2 Na+ [cytosol] + 3 H+ [cytosol]

2. electrogenic potassium:proton antiport
   2 H+ [extracellular] + K+ [extracellular] <=> K+ [cytosol] + 2 H+ [cytosol]

3. Tetrathionate Reductase
   Tetrathionate [extracellular] + methymenaquinol 7 [extracellular] <=> methylmenaquinone 7 [cytosol] + 2 H2S2O3 [cytosol]

4. Co(III) Reductase: S. oneidensis
   2 Co3+ [extracellular] + methymenaquinol 7 [extracellular] <=> 2 H+ [cytosol] + 2 Co2+ [cytosol] + methylmenaquinone 7 [cytosol]

5. cobalt (Co+2) transport via diffusion (extracellular to periplasm)
   Co2+ [extracellular] <=> Co2+ [cytosol]

6. Nitrite Reductase, EC 1.7.2.2
   Nitrite [extracellular] + H+ [extracellular] + 3 methymenaquinol 7 [extracellular] <=> 2 H2O [cytosol] + NH3 [cytosol] + 3 methylmenaquinone 7 [cytosol]

7. Light_rxn_2
   3 Phosphate [extracellular] + 3 ADP [cytosol] + 14 H+ [extracellular] <=> 3 H2O [cytosol] + 3 ATP [cytosol] + 11 H+ [cytosol]

8. Ferric Iron Updtake (Oxidizing), Plasma Membrane
   O2 [extracellular] + 4 Fe2+ [extracellular] + 4 H+ [extracellular] <=> 4 fe3 [cytosol] + 2 H2O [cytosol]

9. Squalene-2,3-epoxide endoplamic reticular transport
   Squalene 2,3-oxide [extracellular] <=> Squalene 2,3-oxide [cytosol]

10. Trans-Rxn0-474.Cp
   O2 [extracellular] <=> O2 [cytosol]

11. Transport of dethiobiotin, mitochondrial
   Dethiobiotin [extracellular] <=> Dethiobiotin [cytosol]

12. Chloride/Proton Antiport
   2 Cl- [extracellular] + H+ [extracellular] <=> H+ [cytosol] + 2 Cl- [cytosol]

13. ADP:ATP exchange
   Phosphate [extracellular] <=> ATP [cytosol] + ADP [cytosol] + Phosphate [cytosol]

14. magnesium (Mg+2) transport in/out via proton antiport (periplasm)
   2 H+ [extracellular] + Mg [extracellular] <=> 2 H+ [cytosol] + Mg [cytosol]

15. Intracellular_FADH2_transport
   FADH2 [extracellular] <=> FADH2 [cytosol]

16. calcium transport in/out via proton antiporter, EC 2.A.19.-.-
   Ca2+ [extracellular] + H+ [extracellular] <=> Ca2+ [cytosol] + H+ [cytosol]

17. Nadh Transport, Glyoxysome
   H+ [extracellular] <=> NADH [cytosol] + H+ [cytosol]

18. Cotransport of L-histidine and H+
   2 H+ [extracellular] + 2 L-Histidine [extracellular] <=> 2 H+ [cytosol] + 2 L-Histidine [cytosol]

19. Transport of 4-methyl-2-oxopentanoate, mitochondrial
   4MOP [extracellular] <=> 4MOP [cytosol]

20. 3Mop Reversible Trasport
   3MOP [extracellular] <=> 3MOP [cytosol]

21. manganese transport in via proton symport, EC 2.A.55.-.-
   Mn2+ [extracellular] + H+ [extracellular] <=> Mn2+ [cytosol] + H+ [cytosol]

22. Thiamine Diphosphate Transport (Plastidial Membrane)
   TPP [extracellular] <=> TPP [cytosol]

23. Aspartate:Na+ symporter
   L-Aspartate [extracellular] + Na+ [extracellular] <=> L-Aspartate [cytosol] + Na+ [cytosol]

24. -
   L-Glutamate [extracellular] + L-Proline [extracellular] <=> L-Glutamate [cytosol] + L-Proline [cytosol]

25. Cotransport of L-glycine and H+
   2 Glycine [extracellular] + 2 H+ [extracellular] <=> 2 Glycine [cytosol] + 2 H+ [cytosol]

26. Cotransport of L-serine and H+
   2 L-Serine [extracellular] + 2 H+ [extracellular] <=> 2 L-Serine [cytosol] + 2 H+ [cytosol]

27. Cotransport of L-leucine and H+
   2 H+ [extracellular] + 2 L-Leucine [extracellular] <=> 2 H+ [cytosol] + 2 L-Leucine [cytosol]

28. Nitrogen exchange, diffusion
   N2 [extracellular] <=> N2 [cytosol]

29. Trans-Rxnbwi-115637.Ce.Maizeexp.Asn_Asn
   H+ [extracellular] + L-Asparagine [extracellular] <=> H+ [cytosol] + L-Asparagine [cytosol]

30. sodium independent glutamine/arginine exchange
   L-Arginine [extracellular] + L-Glutamine [extracellular] <=> L-Arginine [cytosol] + L-Glutamine [cytosol]

31. Cotransport of L-methionine and H+
   2 L-Methionine [extracellular] + 2 H+ [extracellular] <=> 2 L-Methionine [cytosol] + 2 H+ [cytosol]

32. Cotransport of L-alanine and H+
   2 L-Alanine [extracellular] + 2 H+ [extracellular] <=> 2 L-Alanine [cytosol] + 2 H+ [cytosol]

33. Cotransport of L-phenylalanine and H+
   2 L-Phenylalanine [extracellular] + 2 H+ [extracellular] <=> 2 L-Phenylalanine [cytosol] + 2 H+ [cytosol]

34. L-threonine  via sodium symport (periplasm)
   L-Threonine [extracellular] + Na+ [extracellular] <=> L-Threonine [cytosol] + Na+ [cytosol]

35. L-tyrosine transport via diffusion (extracellular to periplasm)
   L-Tyrosine [extracellular] <=> L-Tyrosine [cytosol]

36. L-Valine Transport In Via Sodium Symport
   L-Valine [extracellular] + Na+ [extracellular] <=> L-Valine [cytosol] + Na+ [cytosol]

37. tryptophan uptake
   L-Tryptophan [extracellular] <=> L-Tryptophan [cytosol]

38. Cotransport of L-cysteine and H+
   2 H+ [extracellular] + 2 L-Cysteine [extracellular] <=> 2 H+ [cytosol] + 2 L-Cysteine [cytosol]

39. L-Lysine Transport Out Via Proton Antiport Reversible
   L-Lysine [extracellular] + H+ [extracellular] <=> L-Lysine [cytosol] + H+ [cytosol]

40. glucose transport via diffusion (extracellular to periplasm)
   D-Glucose [extracellular] <=> D-Glucose [cytosol]

41. nitrite transport out via proton antiport
   H+ [extracellular] + Nitrite [extracellular] <=> H+ [cytosol] + Nitrite [cytosol]

42. L-Isoleucine Transport In Via Sodium Symport
   L-Isoleucine [extracellular] + Na+ [extracellular] <=> L-Isoleucine [cytosol] + Na+ [cytosol]

Subsystem: Transport